Alanine, aspartate and glutamate metabolism in Roseburia sp. CAG:380
Subsystem of 1262946.0 (lanl/friendlyNets), a genome-scale metabolic model of Roseburia sp. CAG:380. It holds 12 reactions and 18 genes.
The model file names no subsystems; reactions are grouped by the subsystem or pathway that their identifiers have in BiGG, VMH, KEGG or MetaCyc, so a group may be only a fragment of its pathway.

1. L-Aspartic acid:oxygen oxidoreductase (deaminating) (rxn00262_c0), EC 1.4.3.16, 1.4.3.2
   O2 + L-Aspartate + H2O -> NH3 + H2O2 + Oxaloacetate  (cytosol)
   Genes: CDC92278.1

2. L-Aspartate:2-oxoglutarate aminotransferase (rxn00260_c0), EC 2.6.1.1
   2-Oxoglutarate + L-Aspartate <-> L-Glutamate + Oxaloacetate  (cytosol)
   Genes: CDC96271.1 or CDC94839.1 or CDC93988.1 or CDC94839.1

3. L-glutamine:D-fructose-6-phosphate isomerase (deaminating) (rxn00555_c0), EC 2.6.1.16
   L-Glutamine + D-fructose-6-phosphate <-> L-Glutamate + D-Glucosamine phosphate  (cytosol)
   Genes: CDC93344.1

4. 4-Aminobutanoate:2-oxoglutarate aminotransferase (rxn01204_c0), EC 2.6.1.19
   GABA + 2-Oxoglutarate <-> 4-Oxobutanoate + L-Glutamate  (cytosol)
   Genes: CDC94945.1

5. L-Glutamate:ammonia ligase (ADP-forming) (rxn00187_c0), EC 6.3.1.2
   ATP + NH3 + L-Glutamate -> ADP + Phosphate + L-Glutamine + H+  (cytosol)
   Genes: CDC92909.1 or CDC94142.1 or CDC94134.1

6. L-Glutamine amidohydrolase (rxn00189_c0), EC 3.5.1.2, 3.5.1.38, 6.3.5.4
   H2O + L-Glutamine -> NH3 + L-Glutamate  (cytosol)
   Genes: CDC94137.1 or CDC94139.1 or CDC95569.1

7. L-Glutamate:NADP+ oxidoreductase (deaminating) (rxn00184_c0), EC 1.4.1.3, 1.4.1.4
   H2O + NADP + L-Glutamate <-> NADPH + NH3 + 2-Oxoglutarate + H+  (cytosol)
   Genes: CDC94879.1 or CDC94151.1 or CDC94152.1

8. L-Glutamate:NADP+ oxidoreductase (transaminating) (rxn00085_c0), EC 1.4.1.13
   NADP + 2 L-Glutamate <-> NADPH + 2-Oxoglutarate + L-Glutamine + H+  (cytosol)
   Genes: CDC94151.1 and CDC94152.1

9. Carbon-dioxide:ammonia ligase (ADP-forming,carbamate-phosphorylating) (rxn00113_c0), EC 6.3.4.16, 6.3.4.16-
   H2O + 2 ATP + CO2 + NH3 -> Carbamoylphosphate + 2 ADP + Phosphate + 3 H+  (cytosol)
   Genes: CDC95444.1

10. L-Citrulline:L-aspartate ligase (AMP-forming) (rxn01434_c0), EC 6.3.4.5
   Citrulline + ATP + L-Aspartate -> PPi + AMP + 2 H+ + L-Argininosuccinate  (cytosol)
   Genes: CDC92211.1

11. 2-(Nomega-L-arginino)succinate arginine-lyase (fumarate-forming) (rxn00802_c0), EC 4.3.2.1
   L-Argininosuccinate <-> L-Arginine + Fumarate  (cytosol)
   Genes: CDC95370.1

12. L-Aspartate:ammonia ligase (AMP-forming) (rxn00340_c0), EC 6.3.1.1, 6.3.5.4
   ATP + NH3 + L-Aspartate -> PPi + AMP + 2 H+ + L-Asparagine  (cytosol)